SRR9275512.asm1 (Gibbons-Lab/2021_microbiome_course_data), a genome-scale metabolic model of an organism or community that the file does not name: subsystems with one or two reactions
The model file names no subsystems; reactions are grouped by the subsystem or pathway that their identifiers have in BiGG, VMH, KEGG or MetaCyc, so a group may be only a fragment of its pathway.

Pantothenate and CoA biosynthesis
- 2-Dehydropantoate <-> 3-Methyl-2-oxobutanoate + Formaldehyde in the cytosol. 2-dehydropantoate formaldehyde-lyase (3-methyl-2-oxobutanoate-forming) (EC 2.1.2.11, 4.1.2.12), no gene assigned.

Benzoate degradation
- Coenzyme A + 3-Oxoadipyl-CoA -> Acetyl-CoA + Succinyl-CoA in the cytosol. 3-oxoadipyl-CoA thiolase (EC 2.3.1.16, 2.3.1.174), no gene assigned.
- 4-Carboxymuconolactone + H+ -> 5-Oxo-4,5-dihydrofuran-2-acetate + CO2 in the cytosol. 4 carboxymuconolactone decarboxylase (EC 4.1.1.44), encoded by k141_39_104.

Aminosugars metabolism
- N-Acetyl-D-glucosamine 6-phosphate <-> N-Acetyl-D-glucosamine 1-phosphate in the cytosol. Phosphoacetylglucosamine mutase (EC 5.4.2.3), encoded by k141_25_5.

Riboflavin metabolism
- FMN C17H19N4O9P + H2O -> Phosphate + Riboflavin C17H20N4O6 in the cytosol. Acid phosphatase (FMN) (EC 3.1.3.102, 3.1.3.2), encoded by k141_26_221 or k141_31_140.
- 2 5 Diamino 6 hydroxy 4 5 phosphoribosylamino pyrimidine + H2O + H+ -> 5-Amino-6-(5'-phosphoribosylamino)uracil + Ammonium in the cytosol. Diaminohydroxyphosphoribosylaminopyrimidine deaminase, encoded by k141_31_122.

Selenoamino acid metabolism
- O-Acetyl-L-serine + Selenide -> Acetate + Selenocysteine in the cytosol. O3-Acetyl-L-serine acetate-lyase (adding hydrogen sulfide), cytosol (EC 2.5.1.47), encoded by k141_31_41.
- Nicotinamide adenine dinucleotide phosphate - reduced + Selenocysteine -> L-Alanine + Nicotinamide adenine dinucleotide phosphate + Selenide in the cytosol. Selenocysteine lyase (nadph), encoded by k141_43_100.

Nucleotides
- DAMP + DATP <-> 2 DADP in the cytosol. Adenylate kinase (d form), encoded by k141_31_188.
- ADPglucose + H2O -> AMP + D-Glucose 1-phosphate + 2 H+ in the cytosol. ADPglucose diphosphatase (EC 3.6.1.13, 3.6.1.21, 3.6.1.9), encoded by k141_43_67.

Amino acid metabolism: Cysteine and Methionine metabolism
- O Acetyl L homoserine + Hydrogen sulfide -> Acetate + L-Homocysteine + H+ in the cytosol. O-aceytlhomoserine thiol lyase, encoded by k141_23_26 or k141_31_119.

IMP Biosynthesis
- 5-amino-1-(5-phospho-D-ribosyl)imidazole + CO2 <-> 5-amino-1-(5-phospho-D-ribosyl)imidazole-4-carboxylate + H+ in the cytosol. Phosphoribosylaminoimidazole carboxylase (EC 4.1.1.21), encoded by k141_31_14 or k141_31_15 or (k141_31_14 and k141_31_15).

Stickland Reaction
- (S)-3-Methyl-2-oxopentanoate + L-Glutamate <-> 2-Oxoglutarate + L-Isoleucine in the cytosol. Branched-chain-amino-acid transaminase, encoded by k141_0_84 or k141_43_133.
- 2-Oxoglutarate + D-Alanine <-> D-Glutamate + Pyruvate in the cytosol. D-alanine transaminase (EC 2.6.1.21), encoded by k141_41_25.

Glycerolipid metabolism
- D-Glyceraldehyde + H+ + Nicotinamide adenine dinucleotide phosphate - reduced <-> Glycerol + Nicotinamide adenine dinucleotide phosphate in the cytosol. Alcohol dehydrogenase  glycerol  NADP (EC 1.1.1.2, 1.1.1.21, 1.1.1.372, 1.1.1.72), encoded by k141_26_49 or k141_31_137 or k141_31_211 or k141_39_123 or k141_41_97.

Other Amino Acid Metabolism
- Acetamide + H2O -> Acetate + Ammonium in the cytosol. Amidase (EC 3.5.1.4), encoded by k141_41_47.
- Choline + Nicotinamide adenine dinucleotide -> Betaine aldehyde + H+ + Nicotinamide adenine dinucleotide - reduced in the cytosol. Choline dehydrogenase (EC 1.1.1.1), encoded by k141_31_137 or k141_31_211.

Phenylalanine, tyrosine and tryptophan biosynthesis
- Chorismate + Ammonium -> Anthranilate + H2O + H+ + Pyruvate in the cytosol. Anthranilate synthase 2 (EC 4.1.3.27), encoded by k141_0_46 or k141_43_178 or (k141_0_46 and k141_43_178).

Cofactor and Prosthetic Group Biosynthesis, Pantothenate and CoA Biosynthesis
- ATP + H+ + Pantetheine 4'-phosphate -> Dephospho-CoA + Diphosphate in the cytosol. ATP:pantetheine-4'-phosphate adenylyltransferase (EC 2.7.7.3), encoded by k141_31_303.

Alanine, aspartate and glutamate metabolism
- L-Aspartate + H+ -> L-Alanine + CO2 in the cytosol. Aspartate 4-decarboxylase (EC 4.1.1.12), encoded by k141_37_32.

Cell Envelope Biosynthesis, Cellulose Metabolism
- Cellobiose + H2O -> 2 D-Glucose in the periplasm. Beta glucosidase  periplasmic, encoded by k141_37_10.

Cellulose Metabolism
- Cellobiose + Phosphate <-> D-Glucose 1-phosphate + D-Glucose in the cytosol. Cellobiose phosphorylase (EC 2.4.1.20), encoded by k141_31_89.

Carbon metabolism
- Carbon monoxide + 2 Oxidized ferredoxin + H2O <-> CO2 + 2 Reduced ferredoxin + 2 H+ in the cytosol. MNXR26399, no gene assigned.

Heavy Metal Tolerance
- Copper [cytosol] + H+ [periplasm] + Potassium [periplasm] -> Copper [periplasm] + H+ [cytosol] + Potassium [cytosol]. Copper  Cu2  transport out via proton antiport  periplasm, encoded by k141_26_97.

One carbon pool by folate
- 7,8-Dihydrofolate + H+ + Nicotinamide adenine dinucleotide - reduced -> Nicotinamide adenine dinucleotide + 5,6,7,8-Tetrahydrofolate in the cytosol. Dihydrofolate reductase (NAD+) (EC 1.5.1.3), encoded by k141_31_142.
- S Aminomethyldihydrolipoylprotein CH6NS2X + 5,6,7,8-Tetrahydrofolate -> Dihydrolipolprotein H2S2X + 5,10-Methylenetetrahydrofolate + Ammonium in the cytosol. Glycine cleavage complex (EC 2.1.2.10), encoded by k141_12_18.

Alternate Carbon, Ascorbate and Aldarate Metabolism
- 2,5-diketo-D-gluconate + H+ + Nicotinamide adenine dinucleotide phosphate - reduced -> 2-Dehydro-D-gluconate + Nicotinamide adenine dinucleotide phosphate in the cytosol. 2 5 diketo D gluconate reductase, encoded by k141_26_49.
- D-Glucuronate + H2O + Nicotinamide adenine dinucleotide <-> D-Glucarate + 2 H+ + Nicotinamide adenine dinucleotide - reduced in the cytosol. Glucoronate dehydrogenase, no gene assigned.

NAD Metabolism
- Deamino-NAD+ + H2O -> AMP + 2 H+ + Nicotinate D-ribonucleotide in the cytosol. Deamino-NAD+ nucleotidohydrolase (EC 3.6.1.22, 3.6.1.9), encoded by k141_12_16.
- ATP + Deamino-NAD+ + L-Glutamine + H2O -> AMP + L-Glutamate + H+ + Nicotinamide adenine dinucleotide + Diphosphate in the cytosol. Nicotinate-mononucleotide adenylyltransferase (EC 6.3.5.1), encoded by k141_26_223.

Pyrimidine catabolism
- 5,6-dihydrouracil + Nicotinamide adenine dinucleotide phosphate <-> H+ + Nicotinamide adenine dinucleotide phosphate - reduced + Uracil in the cytosol. Dihydrouracil dehydrogenase (NADP) (EC 1.3.1.2), encoded by k141_43_154 or (k141_0_65 and k141_43_154).

Fatty Acid Degradation
- ATP + Coenzyme A + Tetradecanoate (n-C14:0) -> AMP + Diphosphate + Tetradecanoyl-CoA (n-C14:0CoA) in the cytosol. Fatty acid  CoA ligase  tetradecanoate, encoded by k141_41_89 or k141_43_111 or k141_43_163 or k141_43_168.
- (R)-3-Hydroxybutyryl-CoA + H2O -> (R)-3-Hydroxybutanoate + Coenzyme A + H+ in the cytosol. R hydroxy acyl CoA thioesterase  C40, encoded by k141_31_126.

Methane metabolism
- Formate + Nicotinamide adenine dinucleotide -> CO2 + Nicotinamide adenine dinucleotide - reduced in the cytosol. Formate dehydrogenase (EC 1.2.1.2), encoded by k141_31_222.

Cholesterol metabolism
- Farnesyl diphosphate + Isopentenyl diphosphate -> Geranylgeranyl diphosphate + Diphosphate in the cytosol. Farnesyltranstransferase (EC 2.5.1.29), encoded by k141_26_198 or k141_26_24.

Lysine degradation
- Glutaryl-CoA mitochondria <-> Crotonoyl-CoA + CO2 + H+ in the cytosol. GCDH, no gene assigned.
- 2 Oxoadipate + Lipoamide + H+ -> S-Glutaryldihydrolipoamide + CO2 in the cytosol. OGDE1, no gene assigned.

Glucan Metabolism
- Beta-1,3/1,4-glucan (Barley, n=4, Glc beta1->3,4 Glc) + 3 H2O -> 4 D-Glucose in the cytosol. Glucan hydrolysis by beta-1,4- and beta-1,3 glucosidase, encoded by k141_37_10 or k141_37_4.
- Beta-1,3/1,4-glucan (Barley, n=6, Glc beta1->3,4 Glc) + 5 H2O -> 6 D-Glucose in the cytosol. Glucan hydrolysis by beta-1,4- and beta-1,3 glucosidase, encoded by k141_37_10 or k141_37_4.

Putative Transporters
- 4-Aminobutanoate [cytosol] + L-Glutamate [extracellular space] <-> 4-Aminobutanoate [extracellular space] + L-Glutamate [cytosol]. 4-aminobutyrate/glutamate antiport, encoded by k141_25_3.

Hydrogen production
- H+ + Nicotinamide adenine dinucleotide phosphate - reduced <-> Hydrogen + Nicotinamide adenine dinucleotide phosphate in the cytosol. Bidirectional [NiFe] Hydrogenase (EC 1.12.1.3, 1.12.1.5), no gene assigned.

Sulfite metabolism
- Mercaptopyruvate + Sulfite -> Pyruvate + Thiosulfate in the cytosol. 3-Mercaptopyruvate:Cyanide Sulfurtransferase, no gene assigned.

Citrate cycle (TCA cycle)
- Isocitrate + Nicotinamide adenine dinucleotide <-> 2-Oxoglutarate + CO2 + Nicotinamide adenine dinucleotide - reduced in the cytosol. Isocitrate dehydrogenase (NAD) (EC 1.1.1.286, 1.1.1.41), encoded by k141_12_23.

Lipids
- Acetyl-CoA + 17 H+ + 6 Malonyl CoA + 12 Nicotinamide adenine dinucleotide phosphate - reduced -> 6 CO2 + 7 Coenzyme A + 5 H2O + 12 Nicotinamide adenine dinucleotide phosphate + Tetradecanoate (n-C14:0) in the cytosol. B-ketoacyl synthetase (n-C14:0) (EC 2.3.1.41), encoded by k141_39_213.

Fatty acid elongation
- Acetyl-CoA + 20 H+ + 7 Malonyl CoA + 14 Nicotinamide adenine dinucleotide phosphate - reduced -> 7 CO2 + 8 Coenzyme A + 6 H2O + Hexadecanoate (n-C16:0) + 14 Nicotinamide adenine dinucleotide phosphate in the cytosol. B-ketoacyl synthetase (palmitate, n-C16:0) (EC 2.3.1.41, 2.3.1.85), encoded by k141_39_213.

L-alpha-aminoadipic acid (L-AAA) biosynthesis
- 2-Oxoglutarate + L-Lysine <-> L 2 Aminoadipate 6 semialdehyde + L-Glutamate in the cytosol. R00457, no gene assigned.

Laminarine Metabolism
- H2O + Laminaribiose -> 2 D-Glucose in the cytosol. Laminaribiase, encoded by k141_37_10 or k141_37_4.

Alternate Carbon
- D-Mannose <-> D-Glucose in the cytosol. Manose epimerase, encoded by k141_0_108.

Terpenoid backbone biosynthesis
- 2-C-methyl-D-erythritol 2,4-cyclodiphosphate + Reduced ferredoxin + H+ <-> Oxidized ferredoxin + 1-hydroxy-2-methyl-2-(E)-butenyl 4-diphosphate + H2O in the cytosol. MECDPDH4E, encoded by k141_26_21.
- 2-C-methyl-D-erythritol 2,4-cyclodiphosphate + Nicotinamide adenine dinucleotide phosphate - reduced -> 1-hydroxy-2-methyl-2-(E)-butenyl 4-diphosphate + H2O + Nicotinamide adenine dinucleotide phosphate in the cytosol. 2C-methyl-D-erythritol 2,4 cyclodiphosphate dehydratase, encoded by k141_26_21.

Cysteine and methionine metabolism
- L-Methionine <-> D-Methionine in the cytosol. METRR, no gene assigned.

Mannitol Metabolism
- D-Mannitol + Nicotinamide adenine dinucleotide -> D-Fructose + H+ + Nicotinamide adenine dinucleotide - reduced in the cytosol. Mannitol dehydrogenase (fructose) (EC 1.1.1.11, 1.1.1.67), encoded by k141_31_215.
- D-Mannitol + Nicotinamide adenine dinucleotide <-> H+ + D-Mannose + Nicotinamide adenine dinucleotide - reduced in the cytosol. Mannitol dehydrogenase (EC 1.1.1.255), encoded by k141_31_215.

Cofactor biosynthesis: Folate biosynthesis
- 2 H+ + 5,10-Methylenetetrahydrofolate + Nicotinamide adenine dinucleotide phosphate - reduced -> 5-Methyltetrahydrofolate + Nicotinamide adenine dinucleotide phosphate in the cytosol. 5, 10 methylenetetrahydrofolate reductase NADPH (EC 1.5.1.20), encoded by k141_43_147.

Nicotinate and nicotinamide metabolism
- H+ + Nicotinate + 5-Phospho-alpha-D-ribose 1-diphosphate <-> Nicotinate D-ribonucleotide + Diphosphate in the cytosol. NAPRTase (rev) (EC 2.4.2.11), encoded by k141_31_301.

Channel-type facilitator
- Nitrite [cytosol] <-> Nitrite [extracellular space]. Nitrite transport, extracellular, no gene assigned.
- Zinc [extracellular space] -> Zinc [cytosol]. Cation Diffusion Facilitator (Cdf) Tcdb:2.A.4.2.3, encoded by k141_39_116.

beta-Alanine metabolism
- L-Carnosine + H2O -> Beta-Alanine + L-Histidine in the cytosol. Nalpha-(beta-alanyl)-L-histidine hydrolase IR, encoded by k141_39_222.

Other
- H+ + Ammonia <-> Ammonium in the cytosol. Ammomnium proton dissociation, spontaneous (no gene).

NO3 transport
- Nitrate [extracellular space] <-> Nitrate [cytosol]. Nitrate transport, extracellular, no gene assigned.

Biomass and maintenance functions
- ATP + H2O -> ADP + H+ + Phosphate in the cytosol. Nucleoside-triphosphatase (ATP) (EC 3.6.1.15, 3.6.1.3, 3.6.1.5, 3.6.1.8, 3.6.3.1, 3.6.3.10, 3.6.3.11, 3.6.3.12, 3.6.3.14, 3.6.3.15, 3.6.3.16, 3.6.3.17, 3.6.3.18, 3.6.3.19, 3.6.3.2, 3.6.3.20, 3.6.3.21, 3.6.3.22, 3.6.3.23, 3.6.3.24, 3.6.3.25, 3.6.3.26, 3.6.3.27, 3.6.3.28, 3.6.3.29, 3.6.3.3, 3.6.3.30, 3.6.3.31, 3.6.3.32, 3.6.3.33, 3.6.3.34, 3.6.3.35, 3.6.3.36, 3.6.3.37, 3.6.3.38, 3.6.3.39, 3.6.3.4, 3.6.3.40, 3.6.3.41, 3.6.3.42, 3.6.3.43, 3.6.3.44, 3.6.3.46, 3.6.3.47, 3.6.3.48, 3.6.3.49, 3.6.3.5, 3.6.3.50, 3.6.3.51, 3.6.3.52, 3.6.3.53, 3.6.3.54, 3.6.3.6, 3.6.3.7, 3.6.3.8, 3.6.3.9, 3.6.4.1, 3.6.4.10, 3.6.4.11, 3.6.4.12, 3.6.4.13, 3.6.4.2, 3.6.4.3, 3.6.4.4, 3.6.4.5, 3.6.4.6, 3.6.4.7, 3.6.4.8, 3.6.4.9), encoded by k141_38_30.
- ATP + H2O -> ADP + H+ + Phosphate in the cytosol. ATP maintenance requirement (EC 3.6.1.15, 3.6.1.3, 3.6.1.5), no gene assigned.

Ubiquinone and other terpenoid-quinone biosynthesis
- All-trans-Heptaprenyl diphosphate + Isopentenyl diphosphate -> All-trans-Octaprenyl diphosphate + Diphosphate in the cytosol. R05611, no gene assigned.

ORN transport
- ATP [cytosol] + H2O [cytosol] + Ornithine [extracellular space] -> ADP [cytosol] + H+ [cytosol] + Ornithine [cytosol] + Phosphate [cytosol]. Ornithine transport via ABC system (EC 3.6.3.21), encoded by k141_31_24.

Vitamin B6 metabolism
- 2-Oxoglutarate + Pyridoxamine 5'-phosphate -> D-Glutamate + Pyridoxal 5'-phosphate in the cytosol. P52O, no gene assigned.

TCA cycle
- ATP + Bicarbonate + Pyruvate -> ADP + H+ + Oxaloacetate + Phosphate in the cytosol. Pyruvate carboxylase (EC 6.4.1.1), encoded by k141_0_88.
- Dihydrolipoamide + Nicotinamide adenine dinucleotide -> H+ + Lipoamide + Nicotinamide adenine dinucleotide - reduced in the cytosol. Pyruvate dehydrogenase (dihydrolipoamide dehydrogenase) reversible (EC 1.8.1.4), encoded by k141_39_220.

Phenylalanine metabolism
- H2O + O2 + Phenethylamine -> Hydrogen peroxide + Ammonium + Phenylacetaldehyde in the cytosol. Phenethylamine oxidase (EC 1.4.3.21, 1.4.3.22, 1.4.3.4, 1.4.3.6), no gene assigned.

Pyruvate metabolism/TCA Reactions
- Bicarbonate + Phosphoenolpyruvate -> Oxaloacetate + Phosphate in the cytosol. Phosphoenolpyruvate carboxylase, encoded by k141_0_33.

Calvin cycle/Pentose phosphate pathway
- D-Fructose 6-phosphate + Phosphate -> Acetyl phosphate + D-Erythrose 4-phosphate + H2O in the cytosol. Phosphoketolase (fructose-6-phosphate utilizing), encoded by k141_43_73.

Propanoate metabolism
- ATP + Bicarbonate + Propanoyl-CoA -> ADP + H+ + (S)-Methylmalonyl-CoA + Phosphate in the cytosol. Propionyl-CoA carboxylase (EC 6.4.1.3), encoded by k141_31_274 or (k141_0_88 and k141_31_274).

Inorganic polyphosphates metabolism
- 47 GDP + Polyphosphate 50 -> 47 GTP + Inorganic triphosphate in the cytosol. Polyphosphate utilization  GDP dependent, encoded by k141_0_164.
- 47 ATP + Inorganic triphosphate <-> 47 ADP + Polyphosphate 50 in the cytosol. Polyphosphate kinase  PolyP synthesis, encoded by k141_0_164.

CoA Biosynthesis
- D-4'-Phosphopantothenate + ATP + L-Cysteine -> N-((R)-4-Phosphopantothenoyl)-L-cysteine + AMP + H+ + Diphosphate in the cytosol. 4'-Phosphopantothenate:L-cysteine ligase (EC 6.3.2.5), encoded by k141_31_48.

Translation
- Alpha-D-Ribose 5-phosphate + Uracil -> H2O + Pseudouridine 5 phosphate in the cytosol. Pseudouridylate synthase, encoded by k141_26_73 or k141_31_52.

Raffinose Metabolism
- H2O + Raffinose -> D-Fructose + Melibiose in the cytosol. Raffinose hydrolyzing enzyme (EC 3.2.1.26), encoded by k141_26_41.

Alternate Carbon source
- H2O + Raffinose -> D-Fructose + Melibiose in the periplasm. Raffinose hydrolase (EC 3.2.1.26), encoded by k141_26_41.

Oxidoreduction of electron transfer metabolites
- H+ + Nicotinamide adenine dinucleotide phosphate - reduced + Succinyl-CoA <-> Coenzyme A + Nicotinamide adenine dinucleotide phosphate + Succinic semialdehyde in the cytosol. Succinyl-coA reductase (NADPH) (EC 1.2.1.76), encoded by k141_31_211.

Phosphate and sulfur
- 3 H2O + Hydrogen sulfide + 3 Nicotinamide adenine dinucleotide phosphate <-> 5 H+ + 3 Nicotinamide adenine dinucleotide phosphate - reduced + Sulfite in the cytosol. Sulfite reductase  NADPH2 (EC 1.8.1.2), no gene assigned.

Thiamin Biosynthesis
- L-Cysteine + 1-deoxy-D-xylulose + L-Tyrosine -> 4-Hydroxy-benzyl alcohol + 4-Methyl-5-(2-hydroxyethyl)-thiazole + CO2 + H2O + 2 H+ + Ammonium + Pyruvate in the cytosol. THZSN, encoded by k141_0_124.

Tryptophan metabolism
- 2-Oxoglutarate + L-Tryptophan <-> L-Glutamate + Indolepyruvate in the cytosol. Tryptophan transaminase (EC 2.6.1.27), encoded by k141_31_284 or k141_31_333 or k141_37_32 or k141_39_79.

Aminosugar metabolism
- H2O + UDP-N-acetyl-D-glucosamine <-> N-Acetyl-D-mannosamine + H+ + UDP in the cytosol. UDP-N-acetyl-D-glucosamine 2-epimerase (Hydrolysis) (EC 3.2.1.183, 5.1.3.14, 5.1.3.7), encoded by k141_31_92.
- UDP-N-acetyl-D-glucosamine <-> UDP-N-acetyl-D-galactosamine in the cytosol. UDP-N-acetylglucosamine 4-epimerase (EC 5.1.3.2, 5.1.3.7), encoded by k141_31_139.

Peptidoglycan Metabolism
- Undecaprenyl-diphospho-N-acetylmuramoyl-L-alanyl-gamma-D-glutamyl-L-lysyl-D-alanyl-D-alanine + UDP-N-acetyl-D-glucosamine -> H+ + Undecaprenyl-diphospho-N-acetylmuramoyl-(N-acetylglucosamine)-L-alanyl-gamma-D-glutamyl-L-lysyl-D-alanyl-D-alanine + UDP in the cytosol. UDP-N-acetylglucosamine-N-acetylmuramyl-(pentapeptide)pyrophosphoryl-undecaprenol N-acetylglucosamine transferase (EC 2.4.1.227), encoded by k141_26_112.

Coenzymes and prosthetic groups
- 5-amino-1-(5-phospho-D-ribosyl)imidazole + H2O -> 4-Amino-5-hydroxymethyl-2-methylpyrimidine + Glycolaldehyde + 0.5 O2 + Phosphate in the cytosol. 4 amino 5 hydroxymethyl 2 methylpyrimidine synthetase, no gene assigned.